One subsystem of Lactobacillus taiwanensis DSM 21401 (Tjmoutinho/Lactobacillus), a genome-scale metabolic model of Lactobacillus taiwanensis DSM 21401: 8 reactions and 7 genes.
The model file names no subsystems; reactions are grouped by the subsystem or pathway that their identifiers have in BiGG, VMH, KEGG or MetaCyc, so a group may be only a fragment of its pathway.

reaction | equation | compartment | EC | gene rule | PMID
Nicotinamide amidohydrolase | H2O + Nicotinamide => NH3 + Niacin | cytosol | 3.5.1.19, 3.5.1.4 | 1423809_._3_._peg_._799 | -
Nicotinate D-ribonucleotide:diphosphate phosphoribosyltransferase | PPi + Nicotinate ribonucleotide <=> PRPP + Niacin | cytosol | 2.4.2.11 | 1423809_._3_._peg_._1633 | -
Nicotinate-nucleotide:pyrophosphate phosphoribosyltransferase (carboxylating) | H+ + PRPP + Quinolinate => CO2 + PPi + Nicotinate ribonucleotide | cytosol | 2.4.2.19 | 1423809_._3_._peg_._608 | -
ATP:nicotinamide-nucleotide adenylyltransferase | ATP + Nicotinate ribonucleotide <=> PPi + Deamido-NAD | cytosol | 2.7.7.1, 2.7.7.18 | 1423809_._3_._peg_._1594 or 1423809_._3_._peg_._1594 | -
deamido-NAD+:ammonia ligase (AMP-forming) | ATP + NH3 + Deamido-NAD => NAD + PPi + AMP + 2 H+ | cytosol | 6.3.1.5, 6.3.5.1 | 1423809_._3_._peg_._1634 | -
ATP:N-ribosylnicotinamide 5'-phosphotransferase | ATP + N-Ribosylnicotinamide <=> ADP + H+ + Nicotinamide ribonucleotide | cytosol | 2.7.1.22 | 1423809_._3_._peg_._424 | -
ATP:nicotinamide-nucleotide adenylyltransferase | ATP + Nicotinamide ribonucleotide <=> NAD + PPi | cytosol | 2.7.7.1, 2.7.7.18 | 1423809_._3_._peg_._1594 | -
ATP:NAD+ 2'-phosphotransferase | ATP + NAD <=> NADP + ADP + H+ | cytosol | 2.7.1.23 | 1423809_._3_._peg_._1366 | -

Genes: 1423809_._3_._peg_._608, 1423809_._3_._peg_._799, 1423809_._3_._peg_._1594, 1423809_._3_._peg_._1633, 1423809_._3_._peg_._424, 1423809_._3_._peg_._1366, 1423809_._3_._peg_._1634

Subsystem: Nicotinate and nicotinamide metabolism